Purine metabolism in an organism or community that the file does not name
Subsystem of SRR9219875.asm1 (Gibbons-Lab/2021_microbiome_course_data), a genome-scale metabolic model of an organism or community that the file does not name. It holds 11 reactions and 8 genes.
The model file names no subsystems; reactions are grouped by the subsystem or pathway that their identifiers have in BiGG, VMH, KEGG or MetaCyc, so a group may be only a fragment of its pathway.

- DGDP + H+ + Phosphoenolpyruvate => DGTP + Pyruvate in the cytosol. DGTP:pyruvate 2-O-phosphotransferase, cytosol (EC 2.7.1.40), encoded by k141_57_110.
- ADP + ATP + 4 H+ => P1,P3-Bis(5-adenosyl) triphosphate + Diphosphate in the cytosol. AP3S, encoded by k141_33_29.
- H2O + P1,P3-Bis(5-adenosyl) triphosphate => ADP + AMP + 5 H+ in the cytosol. TPHAP, no gene assigned.
- Allantoate + H2O <=> (-)-Ureidoglycolate + Urea in the cytosol. ATAH_1, no gene assigned.
- ATP + Deoxyguanosine => ADP + DGMP + H+ in the cytosol. Deoxyguanosine kinase (EC 2.7.1.113, 2.7.1.145, 2.7.1.74), encoded by k141_36_49.
- ATP + GTP + 6 H+ => AMP + PppGpp in the cytosol. GDPDPKE, encoded by k141_39_84.
- H2O + PppGpp => 8 H+ + Phosphate + Guanosine 3',5'-bis(diphosphate) in the cytosol. GDTPR, encoded by k141_17_96.
- H2O + PppGpp => GTP + 7 H+ + Diphosphate in the cytosol. PPGPPDPE, encoded by k141_39_84.
- Guanosine + H2O => Guanine + D-Ribose in the cytosol. Ribosylpyrimidine nucleosidase (EC 3.2.2.1, 3.2.2.8), encoded by k141_59_27.
- ATP + IDP <=> ADP + ITP in the cytosol. Nucleoside diphosphate kinase  ATPIDP (EC 2.7.4.6), encoded by k141_22_48 or k141_56_121.
- DADP + H+ + Phosphoenolpyruvate => DATP + Pyruvate in the cytosol. DATP:pyruvate O2-phosphotransferase Purine metabolism EC:2.7.1.40, encoded by k141_57_110.

Genes: k141_57_110, k141_33_29, k141_36_49, k141_39_84, k141_17_96, k141_59_27, k141_22_48, k141_56_121